# Cardiolipin Biosynthesis CL(8:0/16:0/i-19:0/a-25:0) (SMP0314316)

Organism: Mus musculus
Category: Metabolite Pathway / Metabolic

## Summary
Cardiolipin (CL) is an important component of the inner mitochondrial membrane where it constitutes about 20% of the total lipid composition. It is essential for the optimal function of numerous enzymes that are involved in mitochondrial energy metabolism (Wikipedia). Cardiolipin biosynthesis occurs mainly in the mitochondria, but there also exists an alternative synthesis route for CDP-diacylglycerol that takes place in the endoplasmic reticulum. This second route may supplement this pathway. All membrane-localized enzymes are coloured dark green in the image. First, dihydroxyacetone phosphate (or glycerone phosphate) from glycolysis is used by the cytosolic enzyme glycerol-3-phosphate dehydrogenase [NAD(+)] to synthesize sn-glycerol 3-phosphate. Second, the mitochondrial outer membrane enzyme glycerol-3-phosphate acyltransferase esterifies an acyl-group to the sn-1 position of sn-glycerol 3-phosphate to form 1-acyl-sn-glycerol 3-phosphate (lysophosphatidic acid or LPA). Third, the enzyme 1-acyl-sn-glycerol-3-phosphate acyltransferase converts LPA into phosphatidic acid (PA or 1,2-diacyl-sn-glycerol 3-phosphate) by esterifying an acyl-group to the sn-2 position of the glycerol backbone. PA is then transferred to the inner mitochondrial membrane to continue cardiolipin synthesis. Fourth, magnesium-dependent phosphatidate cytidylyltransferase catalyzes the conversion of PA into CDP-diacylglycerol. Fifth, CDP-diacylglycerol--glycerol-3-phosphate 3-phosphatidyltransferase synthesizes phosphatidylglycerophosphate (PGP). Sixth, phosphatidylglycerophosphatase and protein-tyrosine phosphatase dephosphorylates PGP to form phosphatidylglycerol (PG). Last, cardiolipin synthase catalyzes the synthesis of cardiolipin by transferring a phosphatidyl group from a second CDP-diacylglycerol to PG. It requires a divalent metal cation cofactor.

## References
PMID 3027100, PMID 3755721, PMID 3015943, PMID 1721057, PMID 16682971, PMID 16141072